iSbBS512_1146 (pascalaldo/bigg_models_data): Transport, Outer Membrane
Organism: an organism or community that the file does not name
29 reactions and 13 genes.
The model file names no subsystems; reactions are grouped by the subsystem or pathway that their identifiers have in BiGG, VMH, KEGG or MetaCyc, so a group may be only a fragment of its pathway.

1. N-acetylneuraminate transport via diffusion (extracellular to periplasm)
   N-Acetylneuraminate [extracellular space] <=> N-Acetylneuraminate [periplasm]
   Genes: SbBS512_E2389 or SbBS512_E0724

2. adenosine transport via diffusion (extracellular to periplasm)
   Adenosine [extracellular space] <=> Adenosine [periplasm]
   Genes: SbBS512_E0332

3. aerobactin secretion (to extracellular)
   aerobactin minus Fe3 [periplasm] + H+ [periplasm] => aerobactin minus Fe3 [extracellular space] + H+ [cytosol]

4. aerobactin transport via ton system (extracellular)
   Aerobactin [extracellular space] + H+ [periplasm] => Aerobactin [periplasm] + H+ [cytosol]

5. Coprogen transport via ton system (extracellular)
   coprogen [extracellular space] + H+ [periplasm] => coprogen [periplasm] + H+ [cytosol]
   Genes: SbBS512_E2222 and (SbBS512_E1421 and SbBS512_E3433 and SbBS512_E3434)

6. deoxyadenosine transport via diffusion (extracellular to periplasm)
   Deoxyadenosine [extracellular space] <=> Deoxyadenosine [periplasm]
   Genes: SbBS512_E0332

7. deoxycytidine transport via diffusion (extracellular to periplasm)
   Deoxycytidine [extracellular space] <=> Deoxycytidine [periplasm]
   Genes: SbBS512_E0332

8. Fatty acid (dodecanoate) transport via facilitated irreversible diffusion (extracellular to periplasm)
   Dodecanoate (n-C12:0) [extracellular space] => Dodecanoate (n-C12:0) [periplasm]
   Genes: SbBS512_E2724

9. deoxyuridine transport via diffusion (extracellular to periplasm)
   Deoxyuridine [extracellular space] <=> Deoxyuridine [periplasm]
   Genes: SbBS512_E0332

10. ferric 2,3-dihydroxybenzoylserine transport via ton system (extracellular)
   ferric 2,3-dihydroxybenzoylserine [extracellular space] + H+ [periplasm] => ferric 2,3-dihydroxybenzoylserine [periplasm] + H+ [cytosol]
   Genes: SbBS512_E2545 and SbBS512_E1421 and SbBS512_E3433 and SbBS512_E3434

11. Fe(III)hydroxamine transport via ton system (extracellular)
   Fe(III)hydroxamate [extracellular space] + H+ [periplasm] => Fe(III)hydroxamate [periplasm] + H+ [cytosol]
   Genes: SbBS512_E0142 and (SbBS512_E1421 and SbBS512_E3433 and SbBS512_E3434)

12. ferrichrome transport via ton system (extracellular)
   Ferrichrome [extracellular space] + H+ [periplasm] => Ferrichrome [periplasm] + H+ [cytosol]
   Genes: SbBS512_E0142 and (SbBS512_E1421 and SbBS512_E3433 and SbBS512_E3434)

13. Fe-enterobactin transport via ton system (extracellular)
   Fe-enterobactin [extracellular space] + H+ [periplasm] => Fe-enterobactin [periplasm] + H+ [cytosol]
   Genes: SbBS512_E0485 and (SbBS512_E1421 and SbBS512_E3433 and SbBS512_E3434)

14. ferroxamine transport via ton system (extracellular)
   ferroxamine [extracellular space] + H+ [periplasm] => ferroxamine [periplasm] + H+ [cytosol]
   Genes: SbBS512_E0142 and (SbBS512_E1421 and SbBS512_E3433 and SbBS512_E3434)

15. Guanine transport via diffusion (extracellular to periplasm)
   Guanine [extracellular space] <=> Guanine [periplasm]
   Genes: SbBS512_E0332

16. Hexadecanoate transport via facilitated irreversible diffusion (extracellular to periplasm)
   Hexadecanoate (n-C16:0) [extracellular space] => Hexadecanoate (n-C16:0) [periplasm]
   Genes: SbBS512_E2724

17. Hexadecenoate transport via facilitated irreversible diffusion (extracellular to periplasm)
   Hexadecenoate (n-C16:1) [extracellular space] => Hexadecenoate (n-C16:1) [periplasm]
   Genes: SbBS512_E2724

18. inosine transport via diffusion (extracellular to periplasm)
   Inosine [extracellular space] <=> Inosine [periplasm]
   Genes: SbBS512_E0332

19. myo-inositol phosphate transport via diffusion (extracellular to periplasm)
   myo-Inositol hexakisphosphate [extracellular space] => myo-Inositol hexakisphosphate [periplasm]

20. Novobiocin transport via diffusion (extracellular to periplasm)
   novobiocin [extracellular space] <=> novobiocin [periplasm]
   Genes: none (spontaneous)

21. Octadecanoate transport via facilitated irreversible diffusion (extracellular to periplasm)
   octadecanoate (n-C18:0) [extracellular space] => octadecanoate (n-C18:0) [periplasm]
   Genes: SbBS512_E2724

22. Octadecenoate (n-C18:1) transport via facilitated irreversible diffusion (extracellular to periplasm)
   octadecenoate (n-C18:1) [extracellular space] => octadecenoate (n-C18:1) [periplasm]
   Genes: SbBS512_E2724

23. protoheme transport irreversible out via diffusion (periplasm to extracellular)
   Protoheme [periplasm] => Protoheme [extracellular space]

24. Rifampin transport via diffusion (extracellular to periplasm)
   rifampin [extracellular space] <=> rifampin [periplasm]
   Genes: none (spontaneous)

25. Tetradecanoate transport via facilitated irreversible diffusion (extracellular to periplasm)
   tetradecanoate (n-C14:0) [extracellular space] => tetradecanoate (n-C14:0) [periplasm]
   Genes: SbBS512_E2724

26. Tetradecenoate transport via facilitated irreversible diffusion (extracellular to periplasm)
   tetradecenoate (n-C14:1) [extracellular space] => tetradecenoate (n-C14:1) [periplasm]
   Genes: SbBS512_E2724

27. uridine transport via diffusion (extracellular to periplasm)
   Uridine [extracellular space] <=> Uridine [periplasm]
   Genes: SbBS512_E0332

28. Salmochelin S4 Fe III transport via ton system extracellular
   H+ [periplasm] + Salmochelin-S4-Fe-III [extracellular space] => H+ [cytosol] + Salmochelin-S4-Fe-III [periplasm]
   Genes: SbBS512_E0485 and (SbBS512_E1421 and SbBS512_E3433 and SbBS512_E3434)

29. 4-hydroxyphenylacetate transport via diffusion (extracellular to periplasm)
   4-Hydroxyphenylacetate [extracellular space] <=> 4-Hydroxyphenylacetate [periplasm]
   Genes: SbBS512_E0238 or SbBS512_E2389 or SbBS512_E1614 or SbBS512_E0724

Genes: SbBS512_E2389, SbBS512_E0724, SbBS512_E0332, SbBS512_E2222, SbBS512_E1421, SbBS512_E3433, SbBS512_E3434, SbBS512_E2724, SbBS512_E2545, SbBS512_E0142, SbBS512_E0485, SbBS512_E0238, SbBS512_E1614